Path2Models BMID000000142435: Fluorobenzoate degradation
Organism: Serratia marcescens FGI94
13 reactions and 7 genes.
The model assigns no subsystems; reactions are grouped by the KEGG pathway of their KEGG reaction, so a group may be only a fragment of its pathway. Arrows are two-way because the pipeline did not curate directions.

reaction | equation | compartment | EC | gene rule | PMID
MNXR60664_i: 5-fluoromuconolactone lactonohydrolase | H2O + 5-Fluoromuconolactone ⇌ 2 H(+) + maleylacetate + fluoride | intracellular | 3.1.1.45 | D781_0209 | -
MNXR60665_i: 4-fluoromuconolactone lactonohydrolase | H2O + 4-Fluoromuconolactone ⇌ 2 H(+) + maleylacetate + fluoride | intracellular | 3.1.1.45 | D781_0209 | -
MNXR17853_i: 3-fluorocatechol:oxygen 1,2-oxidoreductase | 2 H(+) + 2-fluoromuconate ⇌ dioxygen + 3-fluorocatechol | intracellular | 1.13.11.1 | D781_2846 | -
MNXR60658_i: 3-fluorocyclohexadiene-cis,cis-1,2-diol-1-carboxylate:NAD+oxidoreductase (decarboxylating) | H(+) + NAD(+) + 3-Fluorocyclohexadiene-cis,cis-1,2-diol-1-carboxylate ⇌ H(+) + NADH(2-) + CO(2) + 3-fluorocatechol | intracellular | 1.3.1.25 | D781_2850 | -
MNXR60660_i: 4-fluorocyclohexadiene-cis,cis-1,2-diol-1-carboxylate:NAD+oxidoreductase (decarboxylating) | H(+) + NAD(+) + 4-Fluorocyclohexadiene-cis,cis-1,2-diol-1-carboxylate ⇌ H(+) + NADH(2-) + CO(2) + 4-Fluorocatechol | intracellular | 1.3.1.25 | D781_2850 | -
MNXR60659_i: 5-Fluorocyclohexadiene-cis,cis-1,2-diol-1-carboxylate:NAD+oxidoreductase (decarboxylating) | H(+) + NAD(+) + 5-Fluorocyclohexadiene-cis,cis-1,2-diol-1-carboxylate ⇌ H(+) + NADH(2-) + CO(2) + 4-Fluorocatechol | intracellular | 1.3.1.25 | D781_2850 | -
MNXR44384_i: 4-fluorocatechol:oxygen 1,2-oxidoreductase | 2 H(+) + 3-Fluoro-cis,cis-muconate ⇌ dioxygen + 4-Fluorocatechol | intracellular | 1.13.11.1 | D781_2846 | -
MNXR44379_i: 3-fluorobenzoate,NADH:oxygen oxidoreductase (1,2-hydroxylating) | H(+) + NADH(2-) + dioxygen + 3-fluorobenzoate ⇌ NAD(+) + 5-Fluorocyclohexadiene-cis,cis-1,2-diol-1-carboxylate | intracellular | 1.14.12.10 | D781_2847 or D781_2848 or D781_2849 | -
MNXR44380_i: 4-fluorobenzoate,NADH:oxygen oxidoreductase (1,2-hydroxylating) | H(+) + NADH(2-) + dioxygen + 4-fluorobenzoate ⇌ NAD(+) + 4-Fluorocyclohexadiene-cis,cis-1,2-diol-1-carboxylate | intracellular | 1.14.12.10 | D781_2847 or D781_2848 or D781_2849 | -
MNXR44376_i: 2-fluorobenzoate,NADH:oxygen oxidoreductase (1,2-hydroxylating) | H(+) + NADH(2-) + dioxygen + 2-fluorobenzoate ⇌ NAD(+) + 2-Fluorocyclohexadiene-cis,cis-1,2-diol-1-carboxylate | intracellular | 1.14.12.10 | D781_2847 or D781_2848 or D781_2849 | -
MNXR44377_i: 2-fluorobenzoate,NADH:oxygen oxidoreductase (1,2-hydroxylating) | H(+) + NADH(2-) + dioxygen + 2-fluorobenzoate ⇌ NAD(+) + 6-Fluorocyclohexadiene-cis,cis-1,2-diol-1-carboxylate | intracellular | 1.14.12.10 | D781_2847 or D781_2848 or D781_2849 | -
MNXR44378_i: 3-fluorobenzoate,NADH:oxygen oxidoreductase (1,2-hydroxylating) | H(+) + NADH(2-) + dioxygen + 3-fluorobenzoate ⇌ NAD(+) + 3-Fluorocyclohexadiene-cis,cis-1,2-diol-1-carboxylate | intracellular | 1.14.12.10 | D781_2847 or D781_2848 or D781_2849 | -
MNXR44385_i: 4-fluoromuconolactone lyase (decyclizing) | H(+) + 3-Fluoro-cis,cis-muconate ⇌ 4-Fluoromuconolactone | intracellular | 5.5.1.1 | D781_2844 | -